Riboflavin metabolism in an organism or community that the file does not name
Subsystem of bin36.mdl (vicru93/Community-scale-metabolic-modelling-in-AD), a genome-scale metabolic model of an organism or community that the file does not name. It holds 9 reactions and 7 genes.
The model file names no subsystems; reactions are grouped by the subsystem or pathway that their identifiers have in BiGG, VMH, KEGG or MetaCyc, so a group may be only a fragment of its pathway.

reaction | equation | compartment | EC | gene rule | PMID
D-ribulose 5-phosphate formate-lyase (L-3,4-dihydroxybutan-2-one 4-phosphate-forming) | D-Ribulose5-phosphate -> Formate + H+ + 3-4-dihydroxy-2-butanone4-phosphate | cytosol | 4.1.99.12 | bin36.fa_assembly.RAST.CDS.894 | -
5-amino-6-(D-ribitylamino)uracil butanedionetransferase | 4--1-D-Ribitylamino-5-aminouracil + 3-4-dihydroxy-2-butanone4-phosphate -> 2 H2O + Phosphate + H+ + 6-7-Dimethyl-8--1-D-ribityllumazine | cytosol | 2.5.1.78 | bin36.fa_assembly.RAST.CDS.893 and bin36.fa_assembly.RAST.CDS.893_mRNA | -
6,7-Dimethyl-8-(1-D-ribityl)lumazine:6,7-dimethyl-8-(1-D-ribityl)lumazine 2,3-butanediyltransferase | H+ + 2 6-7-Dimethyl-8--1-D-ribityllumazine -> Riboflavin + 4--1-D-Ribitylamino-5-aminouracil | cytosol | 2.5.1.9 | bin36.fa_assembly.RAST.CDS.1528 and bin36.fa_assembly.RAST.CDS.1528_mRNA | -
ATP:riboflavin 5'-phosphotransferase | ATP + Riboflavin <-> ADP + FMN + H+ | cytosol | 2.7.1.26 | bin36.fa_assembly.RAST.CDS.1296 | -
ATP:FMN adenylyltransferase | ATP + FMN -> PPi + FAD | cytosol | 2.7.7.2 | bin36.fa_assembly.RAST.CDS.1296 | -
GTP 7,8-8,9-dihydrolase (diphosphate-forming) | 3 H2O + GTP -> PPi + Formate + 3 H+ + 2,5-Diamino-6-(5'-phosphoribosylamino)-4-pyrimidineone | cytosol | 3.5.4.25 | bin36.fa_assembly.RAST.CDS.894 | -
2,5-Diamino-6-hydroxy-4-(5-phosphoribosylamino)-pyrimidine 2-aminohydrolase | H2O + H+ + 2,5-Diamino-6-(5'-phosphoribosylamino)-4-pyrimidineone -> NH3 + 5-Amino-6--5-phosphoribosylaminouracil | cytosol | 3.5.4.26 | bin36.fa_assembly.RAST.CDS.426 | -
5-amino-6-(5-phosphoribitylamino)uracil:NADP+ 1'-oxidoreductase | NADP + 5-Amino-6--5-phosphoribitylaminouracil <-> NADPH + H+ + 5-Amino-6--5-phosphoribosylaminouracil | cytosol | 1.1.1.193 | bin36.fa_assembly.RAST.CDS.426 | -
2,5-diamino-6-ribitylamino-4(3H)-pyrimidinone 5'-phosphate deaminase | H2O + H+ + 2,5-diamino-6-ribitylamino-4(3H)-pyrimidinone 5'-phosphate -> NH3 + 5-Amino-6--5-phosphoribitylaminouracil | cytosol | 3.5.4.- | bin36.fa_assembly.RAST.CDS.426 | -

Genes: bin36.fa_assembly.RAST.CDS.894, bin36.fa_assembly.RAST.CDS.1296, bin36.fa_assembly.RAST.CDS.893, bin36.fa_assembly.RAST.CDS.893_mRNA, bin36.fa_assembly.RAST.CDS.1528, bin36.fa_assembly.RAST.CDS.1528_mRNA, bin36.fa_assembly.RAST.CDS.426